Aminoacyl-tRNA biosynthesis in Oscillibacter sp. CAG:155 (metagenomic species pangenome msp_0391)
Subsystem of Gut microbiome atlas model msp_0391, a genome-scale metabolic model of Oscillibacter sp. CAG:155 (metagenomic species pangenome msp_0391). It holds 18 reactions.
The model file names no subsystems; reactions are grouped by the subsystem or pathway that their identifiers have in BiGG, VMH, KEGG or MetaCyc, so a group may be only a fragment of its pathway.

1. L-Tyrosine:tRNA(Tyr) ligase (AMP-forming) (rxn06280), EC 6.1.1.1
   ATP + H+ + L-Tyrosine + tRNA(Tyr) -> PPi + AMP + L-Tyrosyl-tRNA(Tyr)  (cytosol)

2. L-Alanine:tRNA(Ala) ligase (AMP-forming) (rxn06300), EC 6.1.1.7
   ATP + L-Alanine + H+ + tRNA(Ala) -> PPi + AMP + L-Alanyl-tRNA  (cytosol)

3. L-Arginine:tRNA(Arg) ligase (AMP-forming) (rxn06432), EC 6.1.1.19
   ATP + L-Arginine + H+ + tRNA(Arg) -> PPi + AMP + L-Arginyl-tRNA  (cytosol)

4. L-Asparagine:tRNA(Asn) ligase (AMP-forming) (rxn06434), EC 6.1.1.22
   ATP + H+ + L-Asparagine + tRNA(Asn) -> PPi + AMP + Asn-tRNA(Asn)  (cytosol)

5. L-Cysteine:tRNA(Cys) ligase (AMP-forming) (rxn06435), EC 6.1.1.16
   ATP + H+ + L-Cysteine + tRNA(Cys) -> PPi + AMP + L-Cysteinyl-tRNA(Cys)  (cytosol)

6. L-Glutamine:tRNA(Gln) ligase (AMP-forming) (rxn06437), EC 6.1.1.18
   ATP + L-Glutamine + H+ + tRNA(Gln) -> PPi + AMP + Gln-tRNA(Gln)  (cytosol)

7. Glycine:tRNA(Gly) ligase (AMP-forming) (rxn06438), EC 6.1.1.14
   ATP + Glycine + H+ + tRNA(Gly) -> PPi + AMP + Glycyl-tRNA(Gly)  (cytosol)

8. L-Histidine:tRNA(His) ligase (AMP-forming) (rxn06439), EC 6.1.1.21
   ATP + H+ + L-Histidine + tRNA(His) -> PPi + AMP + L-Histidyl-tRNA(His)  (cytosol)

9. L-Isoleucine:tRNA(Ile) ligase (AMP-forming) (rxn06440), EC 6.1.1.5
   ATP + H+ + L-Isoleucine + tRNA(Ile) -> PPi + AMP + L-Isoleucyl-tRNA(Ile)  (cytosol)

10. L-Leucine:tRNA(Leu) ligase (AMP-forming) (rxn06441), EC 6.1.1.4
   ATP + H+ + L-Leucine + tRNA(Leu) -> PPi + AMP + L-Leucyl-tRNA  (cytosol)

11. L-Methionine:tRNAMet ligase (AMP-forming) (rxn06443), EC 6.1.1.10
   ATP + L-Methionine + H+ + tRNA(Met) -> PPi + AMP + L-Methionyl-tRNA  (cytosol)

12. L-Phenylalanine:tRNA(Ala) ligase (AMP-forming) (rxn06444), EC 6.1.1.20
   ATP + L-Phenylalanine + H+ + tRNA(Phe) -> PPi + AMP + L-Phenylalanyl-tRNA(Phe)  (cytosol)

13. L-Proline:tRNA(Pro) ligase (AMP-forming) (rxn06445), EC 6.1.1.15
   ATP + H+ + L-Proline + tRNA(Pro) -> PPi + AMP + L-Prolyl-tRNA(Pro)  (cytosol)

14. L-Serine:tRNA(Ser) ligase (AMP-forming) (rxn06446), EC 6.1.1.11
   ATP + L-Serine + tRNA(Ser) -> PPi + AMP + L-Seryl-tRNA(Ser)  (cytosol)

15. L-Threonine:tRNA(Thr) ligase (AMP-forming) (rxn06447), EC 6.1.1.3
   ATP + L-Threonine + tRNA(Thr) -> PPi + AMP + L-Threonyl-tRNA(Thr)  (cytosol)

16. L-Tryptophan -tRNA(Trp) ligase (AMP-forming) (rxn06448), EC 6.1.1.2
   ATP + L-Tryptophan + H+ + tRNA(Trp) -> PPi + AMP + L-Tryptophanyl-tRNA(Trp)  (cytosol)

17. L-Valine:tRNAVal ligase (AMP-forming) (rxn06449), EC 6.1.1.9
   ATP + H+ + L-Valine + tRNA(Val) -> PPi + AMP + L-Valyl-tRNA(Val)  (cytosol)

18. L-Aspartate:tRNA(Asp) ligase (AMP-forming) (rxn06936), EC 6.1.1.12, 6.1.1.23
   ATP + L-Aspartate + H+ + tRNA(Asp) -> PPi + AMP + L-Aspartyl-tRNA(Asp)  (cytosol)